Fatty Acid Metabolism in Microbacterium gubbeenense DSM 15944
Subsystem of EMBL GEMs Microbacterium gubbeenense DSM 15944, a genome-scale metabolic model of Microbacterium gubbeenense DSM 15944. It holds 3 reactions and 1 gene.
The model file names no subsystems; reactions are grouped by the subsystem or pathway that their identifiers have in BiGG, VMH, KEGG or MetaCyc, so a group may be only a fragment of its pathway.

reaction | equation | compartment | EC | gene rule | PMID
FAO3: Fatty acid oxidation (octadecanoate) | ATP + 9 CoA + 8 FAD + 8 H2O + 8 NAD+ + Octadecanoate (n-C18:0) -> 9 Acetyl-CoA + AMP + 8 FADH2 + 8 H+ + 8 NADH + Diphosphate | cytosol | - | - | -
FAS120: Fatty acid synthase  n C120 | Decanoate (n-C10:0) + 3 H+ + Malonyl-CoA + 2 NADPH -> CO2 + CoA + Dodecanoate (n-C12:0) + H2O + 2 NADP+ | cytosol | 2.3.1.85 | - | -
FAS140: Fatty acid synthase  n C140 | Dodecanoate (n-C12:0) + 3 H+ + Malonyl-CoA + 2 NADPH -> CO2 + CoA + H2O + 2 NADP+ + Tetradecanoate (n-C14:0) | cytosol | 2.3.1.85 | G510_RS0107300 | -